EMBL GEMs Clostridium botulinum B str Eklund 17B NRP: Fructose and mannose metabolism
Organism: Clostridium botulinum B str Eklund 17B NRP
3 reactions and 5 genes.
The model file names no subsystems; reactions are grouped by the subsystem or pathway that their identifiers have in BiGG, VMH, KEGG or MetaCyc, so a group may be only a fragment of its pathway.

reaction | equation | compartment | EC | gene rule | PMID
D Fructose 1 phosphate D glyceraldehyde 3 phosphate lyase | D-Fructose 1-phosphate <-> Dihydroxyacetone phosphate + D-Glyceraldehyde | cytosol | 4.1.2.13 | WP_012424995.1 | -
Mannose 1 phosphate guanylyltransferase | GTP + H+ + D-Mannose 1-phosphate -> GDP-D-mannose + Diphosphate | cytosol | 2.7.7.13 | WP_012422842.1 or WP_012424672.1 or WP_012425118.1 | -
D sorbitol dehydrogenase  D fructose producing | Nicotinamide adenine dinucleotide + D-Sorbitol -> D-Fructose + H+ + Nicotinamide adenine dinucleotide - reduced | cytosol | 1.1.1.15 | WP_012422839.1 | -